Cardiolipin Biosynthesis CL(a-13:0/i-18:0/i-14:0/i-17:0)[rac] (SMP0460577)

Organism: Homo sapiens
Category: Metabolite Pathway / Metabolic

Description
Cardiolipin (CL) is an important component of the inner mitochondrial membrane where it constitutes about 20% of the total lipid composition. It is essential for the optimal function of numerous enzymes that are involved in mitochondrial energy metabolism (Wikipedia). Cardiolipin biosynthesis occurs mainly in the mitochondria, but there also exists an alternative synthesis route for CDP-diacylglycerol that takes place in the endoplasmic reticulum. This second route may supplement this pathway. All membrane-localized enzymes are coloured dark green in the image. First, dihydroxyacetone phosphate (or glycerone phosphate) from glycolysis is used by the cytosolic enzyme glycerol-3-phosphate dehydrogenase [NAD(+)] to synthesize sn-glycerol 3-phosphate. Second, the mitochondrial outer membrane enzyme glycerol-3-phosphate acyltransferase esterifies an acyl-group to the sn-1 position of sn-glycerol 3-phosphate to form 1-acyl-sn-glycerol 3-phosphate (lysophosphatidic acid or LPA). Third, the enzyme 1-acyl-sn-glycerol-3-phosphate acyltransferase converts LPA into phosphatidic acid (PA or 1,2-diacyl-sn-glycerol 3-phosphate) by esterifying an acyl-group to the sn-2 position of the glycerol backbone. PA is then transferred to the inner mitochondrial membrane to continue cardiolipin synthesis. Fourth, magnesium-dependent phosphatidate cytidylyltransferase catalyzes the conversion of PA into CDP-diacylglycerol. Fifth, CDP-diacylglycerol--glycerol-3-phosphate 3-phosphatidyltransferase synthesizes phosphatidylglycerophosphate (PGP). Sixth, phosphatidylglycerophosphatase and protein-tyrosine phosphatase dephosphorylates PGP to form phosphatidylglycerol (PG). Last, cardiolipin synthase catalyzes the synthesis of cardiolipin by transferring a phosphatidyl group from a second CDP-diacylglycerol to PG. It requires a divalent metal cation cofactor.

Reactions among these elements
1. Dihydroxyacetone phosphate + NADH => Glycerol 3-phosphate + NAD; enzyme: Glycerol-3-phosphate dehydrogenase [NAD(+)], cytoplasmic (GPD1)
2. Anteisotridecanoyl-CoA + Glycerol 3-phosphate => Coenzyme A + LysoPA(a-13:0/0:0); enzyme: Glycerol-3-phosphate acyltransferase (GPAM)
3. LysoPA(a-13:0/0:0) + Isooctadecanoyl-CoA => PA(a-13:0/i-18:0) + Coenzyme A; enzyme: 1-Acyl-sn-glycerol-3-phosphate acyltransferase epsilon (AGPAT5)
4. Cytidine triphosphate + PA(a-13:0/i-18:0) => Pyrophosphate + CDP-DG(a-13:0/i-18:0); enzyme: Phosphatidate cytidylyltransferase 2 (CDS2)
5. CDP-DG(a-13:0/i-18:0) + Glycerol 3-phosphate => PGP(a-13:0/i-18:0) + Cytidine monophosphate; enzyme: CDP-diacylglycerol--glycerol-3-phosphate 3-phosphatidyltransferase, mitochondrial (PGS1)

Proteins
Glycerol-3-phosphate dehydrogenase [NAD(+)], cytoplasmic (GPD1, P21695); 1-Acyl-sn-glycerol-3-phosphate acyltransferase epsilon (AGPAT5, Q9NUQ2); Phosphatidate cytidylyltransferase 2 (CDS2, O95674); CDP-diacylglycerol--glycerol-3-phosphate 3-phosphatidyltransferase, mitochondrial (PGS1, Q32NB8); Phosphatidylglycerophosphatase and protein-tyrosine phosphatase 1 (PTPMT1, Q8WUK0); Cardiolipin synthase (CRLS1, Q9UJA2); Glycerol-3-phosphate acyltransferase

Genes in the diagram
GPAM

Metabolites
Anteisotridecanoyl-CoA; CDP-DG(a-13:0/i-18:0); CDP-DG(i-14:0/i-17:0); Coenzyme A; Cytidine monophosphate; Cytidine triphosphate; Dihydroxyacetone phosphate; Glycerol 3-phosphate; Hydrogen Ion; Isooctadecanoyl-CoA; LysoPA(a-13:0/0:0); NAD; NADH; PA(a-13:0/i-18:0); PG(16:0/16:0); PGP(a-13:0/i-18:0); Phosphate; Pyrophosphate; Water

References
PMID 16678169, PMID 21173190, PMID 22409430, PMID 16460752, PMID 24549054, PMID 7772607, PMID 14702039, PMID 17974005